One carbon pool by folate in Dialister pneumosintes
Subsystem of 39950.6 (emmamglass/ProbioticsAndWomensHealth), a genome-scale metabolic model of Dialister pneumosintes. It holds 14 reactions and 9 genes.
The model file names no subsystems; reactions are grouped by the subsystem or pathway that their identifiers have in BiGG, VMH, KEGG or MetaCyc, so a group may be only a fragment of its pathway.
Gene identifiers with a prefix, such as dpn:BCB69_02180, appear to be sequence matches in KEGG and can belong to other species.

reaction | equation | compartment | EC | gene rule | PMID
rxn32228_c: 5-Formyltetrahydrofolate Cyclo-Ligase | 5-Formyltetrahydrofolate + ATP → 5-10-Methenyltetrahydrofolate + ADP + Phosphate | cytosol | 6.3.3.2 | dpn:BCB69_02180 | -
rxn01654_c: 5-Formiminotetrahydrofolate ammonia-lyase (cyclizing) | 5-Formiminotetrahydrofolate + 2 H+ ⇌ NH3 + 5-10-Methenyltetrahydrofolate | cytosol | 4.3.1.4 | psyt:DSAG12_00815 | -
rxn35246_c: Methenyltetrahydrofolate Cyclohydrolase | H+ + 10-Formyltetrahydrofolate ⇌ H2O + 5-10-Methenyltetrahydrofolate | cytosol | 3.5.4.9 | dpn:BCB69_04295 | -
rxn32777_c: Methylenetetrahydrofolate Dehydrogenase (Nadp+) | NADPH + 5-10-Methenyltetrahydrofolate ⇌ NADP + 5-10-Methylenetetrahydrofolate | cytosol | 1.5.1.5 | dpn:BCB69_04295 | -
rxn35343_c: N2-Formyl-N1-(5-phospho-D-ribosyl)glycinamide formyltransferase | 2 H+ + Tetrahydrofolate + N-Formyl-GAR ⇌ GAR + H2O + 5-10-Methenyltetrahydrofolate | cytosol | 2.1.2.2 | dpn:BCB69_00540 | -
rxn02283_c: 5-Formyltetrahydrofolate:L-glutamate N-formiminotransferase | L-Glutamate + 5-Formyltetrahydrofolate → Tetrahydrofolate + N-Formyl-L-glutamate + H+ | cytosol | 2.1.2.5 | psyt:DSAG12_00815 | -
rxn31923_c: Formate--Tetrahydrofolate Ligase | ATP + Formate + Tetrahydrofolate ⇌ 10-Formyltetrahydrofolate + ADP + Phosphate | cytosol | 6.3.4.3 | dpn:BCB69_04300 | -
rxn30128_c: 10-Formyltetrahydrofolate:L-methionyl-tRNA N-formyltransferase | L-Methionyl-tRNA + 10-Formyltetrahydrofolate ⇌ N-Formylmethionyl-tRNA + H+ + Tetrahydrofolate | cytosol | 2.1.2.9 | dpn:BCB69_02505 or eat:EAT1b_2867 or srb:P148_SR1C001G0826 | -
rxn12649_c: 5,6,7,8-Tetrahydrofolate:Nadp+ Oxidoreductase | Folate + 2 NADPH + 2 H+ ⇌ 2 NADP + Tetrahydrofolate | cytosol | 1.5.1.3 | dpn:BCB69_04870 | -
rxn30104_c: 5,6,7,8-tetrahydrofolate:NADP+ oxidoreductase | NADP + Tetrahydrofolate ⇌ NADPH + H+ + Dihydrofolate | cytosol | 1.5.1.3 | dpn:BCB69_04870 | -
rxn01601_c: Dihydrofolate:NAD+ oxidoreductase | Dihydrofolate + NAD ⇌ NADH + H+ + Folate | cytosol | 1.5.1.3 | dpn:BCB69_04870 | -
rxn14120_c: 5,6,7,8-Tetrahydrofolate:NAD+ oxidoreductase | 2 NAD + Tetrahydrofolate ⇌ 2 NADH + 2 H+ + Folate | cytosol | 1.5.1.3 | dpn:BCB69_04870 | -
rxn01602_c: Dihydrofolate:NADP+ oxidoreductase | NADP + Dihydrofolate ⇌ NADPH + H+ + Folate | cytosol | 1.5.1.3 | dpn:BCB69_04870 | -
rxn32434_c: 5,6,7,8-Tetrahydrofolate:NAD+ oxidoreductase | NADH + H+ + Dihydrofolate ⇌ NAD + Tetrahydrofolate | cytosol | 1.5.1.3 | dpn:BCB69_04870 | -

Genes: dpn:BCB69_02180, psyt:DSAG12_00815, dpn:BCB69_04300, dpn:BCB69_04870, dpn:BCB69_04295, dpn:BCB69_00540, dpn:BCB69_02505, eat:EAT1b_2867, srb:P148_SR1C001G0826